Chloroalkane and chloroalkene degradation in Clostridium butyricum
Subsystem of Clostridium_butyricum_strain_KNU-L09_SEED_model (Waschina/gapseqEval), a genome-scale metabolic model of Clostridium butyricum. It holds 3 reactions and 3 genes.
The model file names no subsystems; reactions are grouped by the subsystem or pathway that their identifiers have in BiGG, VMH, KEGG or MetaCyc, so a group may be only a fragment of its pathway.

- NAD + trans-3-Chloro-2-propene-1-ol <-> NADH + H+ + 3-Chloroallyl aldehyde in the cytosol_0. trans-3-Chloro-2-propene-1-ol:NAD+ oxidoreductase (EC 1.1.1.1), encoded by fig|1492.48.peg.154 or fig|1492.48.peg.3610.
- NAD + cis-3-Chloro-2-propene-1-ol <-> NADH + H+ + cis-3-Chloroallyl aldehyde in the cytosol_0. cis-3-Chloro-2-propene-1-ol:NAD+ oxidoreductase (EC 1.1.1.1), encoded by fig|1492.48.peg.3610 or fig|1492.48.peg.154.
- H2O + Dichloromethane <-> Formaldehyde + 2 H+ + 2 Cl- in the cytosol_0. dichloromethane chloride lyase adding H2O chloride hydrolysing formaldehyde forming (EC 4.5.1.3), encoded by fig|1492.48.peg.3079.

Genes: fig|1492.48.peg.154, fig|1492.48.peg.3610, fig|1492.48.peg.3079